Aminoacyl-tRNA biosynthesis - Mesomycoplasma hyorhinis GDL-1
KEGG pathway mhh00970
Organism: Mesomycoplasma hyorhinis GDL-1 (Prokaryotes > Bacteria > Mycoplasmatota > Mesomycoplasma)
Genes are placed on KEGG's reference pathway by orthology. The organism may not use every step.
Class: Genetic Information Processing > Translation

Reactions:
* L-Tyrosine => L-Tyrosyl-tRNA(Tyr). ATP + L-Tyrosine + tRNA(Tyr) <=> AMP + Diphosphate + L-Tyrosyl-tRNA(Tyr) (R02918, EC 6.1.1.1). Catalysed by tyrosyl-tRNA synthetase: tyrS (MYM_0118).
* L-Alanine => L-Alanyl-tRNA. ATP + L-Alanine + tRNA(Ala) <=> AMP + Diphosphate + L-Alanyl-tRNA (R03038, EC 6.1.1.7). Catalysed by alanyl-tRNA synthetase: alaS (MYM_0569).
* L-Arginine => L-Arginyl-tRNA(Arg). ATP + L-Arginine + tRNA(Arg) <=> AMP + Diphosphate + L-Arginyl-tRNA(Arg) (R03646, EC 6.1.1.19). Catalysed by arginyl-tRNA synthetase: argS (MYM_0094).
* L-Asparagine => L-Asparaginyl-tRNA(Asn). ATP + L-Asparagine + tRNA(Asn) <=> AMP + Diphosphate + L-Asparaginyl-tRNA(Asn) (R03648, EC 6.1.1.22). Catalysed by asparaginyl-tRNA synthetase: asnS (MYM_0314).
* L-Asparaginyl-tRNA(Asn) => L-Aspartyl-tRNA(Asn). L-Asparaginyl-tRNA(Asn) + L-Glutamate + Orthophosphate + ADP <=> L-Aspartyl-tRNA(Asn) + L-Glutamine + ATP + H2O (R04212, EC 6.3.5.6). Catalysed by aspartyl-tRNA(Asn)/glutamyl-tRNA(Gln) amidotransferase subunit A: gatA (MYM_0617); aspartyl-tRNA(Asn)/glutamyl-tRNA(Gln) amidotransferase subunit B: gatB (MYM_0618).
* L-Cysteine => L-Cysteinyl-tRNA(Cys). ATP + L-Cysteine + tRNA(Cys) <=> AMP + Diphosphate + L-Cysteinyl-tRNA(Cys) (R03650, EC 6.1.1.16). Catalysed by cysteinyl-tRNA synthetase: cysS (MYM_0348).
* L-Glutamate => L-Glutamyl-tRNA(Gln). ATP + L-Glutamate + tRNA(Gln) <=> AMP + Diphosphate + L-Glutamyl-tRNA(Gln) (R03651, EC 6.1.1.24). Catalysed by nondiscriminating glutamyl-tRNA synthetase: gltX (MYM_0258).
* Glutaminyl-tRNA => L-Glutamyl-tRNA(Gln). Glutaminyl-tRNA + L-Glutamate + Orthophosphate + ADP <=> L-Glutamyl-tRNA(Gln) + L-Glutamine + ATP + H2O (R03905, EC 6.3.5.7). Catalysed by aspartyl-tRNA(Asn)/glutamyl-tRNA(Gln) amidotransferase subunit A: gatA; aspartyl-tRNA(Asn)/glutamyl-tRNA(Gln) amidotransferase subunit B: gatB.
* Glycine => Glycyl-tRNA(Gly). ATP + Glycine + tRNA(Gly) <=> AMP + Diphosphate + Glycyl-tRNA(Gly) (R03654, EC 6.1.1.14). Catalysed by glycyl-tRNA synthetase: glyS (MYM_0425).
* L-Histidine => L-Histidyl-tRNA(His). ATP + L-Histidine + tRNA(His) <=> AMP + Diphosphate + L-Histidyl-tRNA(His) (R03655, EC 6.1.1.21). Catalysed by histidyl-tRNA synthetase: hisS (MYM_0149).
* L-Isoleucine => L-Isoleucyl-tRNA(Ile). ATP + L-Isoleucine + tRNA(Ile) <=> AMP + Diphosphate + L-Isoleucyl-tRNA(Ile) (R03656, EC 6.1.1.5). Catalysed by isoleucyl-tRNA synthetase: ileS (MYM_0135).
* L-Leucine => L-Leucyl-tRNA. ATP + L-Leucine + tRNA(Leu) <=> AMP + Diphosphate + L-Leucyl-tRNA (R03657, EC 6.1.1.4). Catalysed by leucyl-tRNA synthetase: leuS (MYM_0355).
* L-Lysine => L-Lysyl-tRNA. ATP + L-Lysine + tRNA(Lys) <=> AMP + Diphosphate + L-Lysyl-tRNA (R03658, EC 6.1.1.6). Catalysed by lysyl-tRNA synthetase, class II: lysS (MYM_0563).
* L-Methionine => L-Methionyl-tRNA. ATP + L-Methionine + tRNA(Met) <=> AMP + Diphosphate + L-Methionyl-tRNA (R03659, EC 6.1.1.10). Catalysed by methionyl-tRNA synthetase: metG (MYM_0247).
* L-Phenylalanine => L-Phenylalanyl-tRNA(Phe). ATP + L-Phenylalanine + tRNA(Phe) <=> AMP + Diphosphate + L-Phenylalanyl-tRNA(Phe) (R03660, EC 6.1.1.20). Catalysed by phenylalanyl-tRNA synthetase alpha chain: pheS (MYM_0581); phenylalanyl-tRNA synthetase beta chain: pheT (MYM_0580).
* L-Proline => L-Prolyl-tRNA(Pro). ATP + L-Proline + tRNA(Pro) <=> AMP + Diphosphate + L-Prolyl-tRNA(Pro) (R03661, EC 6.1.1.15). Catalysed by prolyl-tRNA synthetase: proS (MYM_0500).
* L-Serine => L-Seryl-tRNA(Ser). ATP + L-Serine + tRNA(Ser) <=> AMP + Diphosphate + L-Seryl-tRNA(Ser) (R03662, EC 6.1.1.11). Catalysed by seryl-tRNA synthetase: serS (MYM_0159).
* L-Threonine => L-Threonyl-tRNA(Thr). ATP + L-Threonine + tRNA(Thr) <=> AMP + Diphosphate + L-Threonyl-tRNA(Thr) (R03663, EC 6.1.1.3). Catalysed by threonyl-tRNA synthetase: thrS (MYM_0649).
* L-Tryptophan => L-Tryptophanyl-tRNA(Trp). ATP + L-Tryptophan + tRNA(Trp) <=> AMP + Diphosphate + L-Tryptophanyl-tRNA(Trp) (R03664, EC 6.1.1.2). Catalysed by tryptophanyl-tRNA synthetase: trpS (MYM_0648).
* L-Valine => L-Valyl-tRNA(Val). ATP + L-Valine + tRNA(Val) <=> AMP + Diphosphate + L-Valyl-tRNA(Val) (R03665, EC 6.1.1.9). Catalysed by valyl-tRNA synthetase: valS (MYM_0011).
* L-Aspartate => L-Aspartyl-tRNA(Asp). tRNA(Asp) + L-Aspartate + ATP <=> L-Aspartyl-tRNA(Asp) + Diphosphate + AMP (R05577, EC 6.1.1.12). Catalysed by aspartyl-tRNA synthetase: aspS (MYM_0150).
* L-Glutamate => L-Glutamyl-tRNA(Glu). tRNA(Glu) + L-Glutamate + ATP <=> L-Glutamyl-tRNA(Glu) + Diphosphate + AMP (R05578, EC 6.1.1.17, 6.1.1.24). Catalysed by glutamyl-tRNA synthetase: gltX.
* L-Serine => L-Seryl-tRNA(Sec). ATP + L-Serine + tRNA(Sec) <=> AMP + Diphosphate + L-Seryl-tRNA(Sec) (R08218, EC 6.1.1.11). Catalysed by seryl-tRNA synthetase: serS.

Other genes on the map:
* MYM_0450: tRNA-Ala [K14218]
* MYM_0282: tRNA-Arg [K14219]
* MYM_0360: tRNA-Arg [K14219]
* MYM_0578: tRNA-Asn [K14220]
* MYM_0445: tRNA-Asp [K14221]
* MYM_0361: tRNA-Cys [K14222]
* MYM_0501: tRNA-Gln [K14223]
* MYM_0577: tRNA-Glu [K14224]
* MYM_0658: tRNA-Gly [K14225]
* MYM_0496: tRNA-His [K14226]
* MYM_0128: tRNA-Ile [K14227]
* MYM_0153: tRNA-Leu [K14228]
* MYM_0297: tRNA-Leu [K14228]
* MYM_0574: tRNA-Leu [K14228]
* MYM_0587: tRNA-Leu [K14228]
* MYM_0586: tRNA-Lys [K14229]
* MYM_0448: tRNA-Met [K14230]
* MYM_0446: tRNA-Met [K14230]
* MYM_0449: tRNA-Met [K14230]
* MYM_0444: tRNA-Phe [K14231]
* MYM_0451: tRNA-Pro [K14232]
* MYM_0435: tRNA-Ser [K14233]
* MYM_0152: tRNA-Ser [K14233]
* MYM_0447: tRNA-Ser [K14233]
* MYM_0561: tRNA-Thr [K14234]
* MYM_0575: tRNA-Thr [K14234]
* MYM_0553: tRNA-Trp [K14235]
* MYM_0502: tRNA-Tyr [K14236]
* MYM_0576: tRNA-Val [K14237]
* MYM_0254: tRNA-Trp [K14238]
